NT5001 (franciscozorrilla/melanie_screen_GEMs): ATP-driven transport
Organism: an organism or community that the file does not name
3 reactions and 3 genes.
The model file names no subsystems; reactions are grouped by the subsystem or pathway that their identifiers have in BiGG, VMH, KEGG or MetaCyc, so a group may be only a fragment of its pathway.

1. L-arginine transport via ABC system, EC 3.6.3.21
   ATP [cytosol] + H2O [cytosol] + L-Arginine [extracellular space] => ADP [cytosol] + L-Arginine [cytosol] + H+ [cytosol] + Phosphate [cytosol]
   Genes: NZ_AP025240_1_2306 or NZ_AP025240_1_96

2. L-lysine transport via ABC system, EC 3.6.3.21
   ATP [cytosol] + H2O [cytosol] + L-Lysine [extracellular space] => ADP [cytosol] + H+ [cytosol] + L-Lysine [cytosol] + Phosphate [cytosol]
   Genes: NZ_AP025240_1_2306

3. L-threonine transport via ABC system
   ATP [cytosol] + H2O [cytosol] + L-Threonine [extracellular space] => ADP [cytosol] + H+ [cytosol] + Phosphate [cytosol] + L-Threonine [cytosol]
   Genes: NZ_AP025240_1_308